One subsystem of Cacetobut_824Reg_lcts (ErlonMendes/Engenharia-Quimica-MATLAB), a genome-scale metabolic model of Clostridium acetobutylicum ATCC 824: 5 reactions and 6 genes.

- ATP + Thiamin -> H+ + Thiamine diphosphate + AMP in the cytosol. thiamine diphosphokinase (EC 2.7.6.2), encoded by CAC1731.
- H+ + H2O + Guanine -> Ammonium + Xanthine in the cytosol. guanine deaminase (EC 3.5.4.3), encoded by CAC0282.
- ATP + Uridine -> ADP + H+ + UMP in the cytosol. uridine kinase (ATP:Uridine) (EC 2.7.1.213, 2.7.1.48), encoded by CAC0672.
- H2O + Isochorismate -> Pyruvate + 2,3-Dihydro-2,3-dihydroxybenzoate in the cytosol. isochorismatase (EC 3.3.2.1), encoded by CAP0030 or CAC3465.
- H2O + 2,3,4,5-Tetrahydrodipicolinate + Succinyl-CoA -> Coenzyme A + N-Succinyl-2-L-amino-6-oxoheptanedioate in the cytosol. tetrahydrodipicolinate succinylase (EC 2.3.1.117), encoded by CAC2381.

Subsystem: General